Triacylglycerol Degradation TG(16:0/18:0/20:1(11Z)) (SMP0012488, PW013351)

Organism: Arabidopsis thaliana
Category: Metabolic

Summary:
In higher plants, the primary seed storage reserve is triacylglycerol rather than carbohydrates. Thus, triacylglycerol degradation is an important pathway from which plants obtain energy for growth. First, triacylglycerol lipase, an enzyme localized to the oil body (storage vacuole) membrane, catalyzes the conversion of a triglyceride into a 1,2-diglyceride. Second, the predicted enzyme diglyceride lipase (coloured orange in the image) is theorized to catalyze the conversion of a 1,2-diglyceride iinto a 2-acylglycerol. Third, a 2-acylglycerol is spontaneously converted into a 1-monoglyceride. Fourth, acylhydrolase catalyzes the conversion of a 1-monoglyceride into glycerol. Fifth, glycerol kinase catalyzes the conversion of glycerol into glycerol 3-phosphate. Sixth, glycerol-3-phosphate dehydrogenase (coloured dark green in the image), localized to the mitochondrial inner membrane, catalyzes the conversion of glycerol 3-phosphate into glycerone phosphate.

Steps:
1. Water + TG(16:0/18:0/20:1(11Z))[iso6] => Hydrogen Ion + DG(16:0/18:0/0:0) + 11Z-Eicosenoic acid; catalyst: triacylglycerol lipase (SDP1); EC 3.1.1.3
2. Water + DG(16:0/18:0/0:0) => Palmitic acid + Hydrogen Ion + MG(0:0/18:0/0:0); catalyst: diglyceride lipase (?); EC 3.1.1.34/3.1.1.79
3. MG(0:0/18:0/0:0) => MG(18:0/0:0/0:0); spontaneous
4. Water + MG(18:0/0:0/0:0) => Glycerol + Stearic acid + Hydrogen Ion; catalyst: acylhydrolase (DSEL); EC 3.1.1.23
5. Glycerol + Adenosine triphosphate <=> Adenosine diphosphate + Hydrogen Ion + Glycerol 3-phosphate; catalyst: glycerol kinase (NHO1); EC 2.7.1.30
6. Transport: Glycerol 3-phosphate [Cytosol] => Glycerol 3-phosphate [Mitochondrial Inner Membrane]; transporter: glycerol 3-phosphate transporter (?)
7. Glycerol 3-phosphate + an electron-transfer quinone => Glycerone phosphate + electron-transfer quinol; catalyst: glycerol-3-phosphate dehydrogenase (SDP6); EC 1.1.5.3

Linked pathways:
diacylglycerol and triacylglycerol biosynthesis via TG(16:0/18:0/20:1(11Z))[iso6]

Proteins:
glycerol kinase (NHO1, Q9M8L4); acylhydrolase (DSEL, O49523); glycerol 3-phosphate transporter (?, Z0Z000); glycerol-3-phosphate dehydrogenase (SDP6, Q9SS48); diglyceride lipase (?, Z0Z000); triacylglycerol lipase (SDP1, Q9LZA6)

Metabolites:
11Z-Eicosenoic acid; Adenosine diphosphate; Adenosine triphosphate; DG(16:0/18:0/0:0); Glycerol; Glycerol 3-phosphate; Glycerone phosphate; Hydrogen Ion; MG(0:0/18:0/0:0); MG(18:0/0:0/0:0); Palmitic acid; Stearic acid; TG(16:0/18:0/20:1(11Z))[iso6]; Water; an electron-transfer quinone; electron-transfer quinol

References:
PMID 22303259, PMID 21477884, PMID 14756771, PMID 12586344